Pathway: Fatty acid metabolism - Staphylococcus equorum
KEGG pathway seqo01212
Organism: Staphylococcus equorum (Prokaryotes > Bacteria > Bacilli > Staphylococcus)
The steps and any description are KEGG's general ones. This genome's genes are matched to them by orthology.
Only part of this genome's gene assignments is listed here.
Class: Pathway map

Fatty acid biosynthesis, elongation (module M00083, complete in this genome)
1. Acetyl-[acyl-carrier protein] + Malonyl-[acyl-carrier protein] => Acetoacetyl-[acp]. Acetyl-[acyl-carrier protein] + Malonyl-[acyl-carrier protein] <=> Acetoacetyl-[acp] + CO2 + Acyl-carrier protein (R04355, EC 2.3.1.179). Catalysed by 3-oxoacyl-[acyl-carrier-protein] synthase II: SE1039_07430.
2. Acetoacetyl-[acp] => (3R)-3-Hydroxybutanoyl-[acyl-carrier protein]. (3R)-3-Hydroxybutanoyl-[acyl-carrier protein] + NADP+ <=> Acetoacetyl-[acp] + NADPH + H+ (R04533, EC 1.1.1.100). Catalysed by 3-oxoacyl-[acyl-carrier protein] reductase: SE1039_10470, SE1039_10560, SE1039_11000.
3. (3R)-3-Hydroxybutanoyl-[acyl-carrier protein] => But-2-enoyl-[acyl-carrier protein]. (3R)-3-Hydroxybutanoyl-[acyl-carrier protein] <=> But-2-enoyl-[acyl-carrier protein] + H2O (R04428, EC 4.2.1.59). Catalysed by 3-hydroxyacyl-[acyl-carrier-protein] dehydratase: SE1039_17890.
4. But-2-enoyl-[acyl-carrier protein] => Butyryl-[acp]. Butyryl-[acp] + NAD+ <=> But-2-enoyl-[acyl-carrier protein] + NADH + H+ (R04429, EC 1.3.1.9). Catalysed by enoyl-[acyl-carrier protein] reductase I: SE1039_07660. Alternatively: Butyryl-[acp] + NADP+ <=> But-2-enoyl-[acyl-carrier protein] + NADPH + H+ (R04430, EC 1.3.1.10). Catalysed by enoyl-[acyl-carrier protein] reductase I: SE1039_07660.
5. Butyryl-[acp] + Malonyl-[acyl-carrier protein] => 3-Oxohexanoyl-[acp]. Butyryl-[acp] + Malonyl-[acyl-carrier protein] <=> 3-Oxohexanoyl-[acp] + CO2 + Acyl-carrier protein (R04952, EC 2.3.1.179). Catalysed by 3-oxoacyl-[acyl-carrier-protein] synthase II: SE1039_07430.
6. 3-Oxohexanoyl-[acp] => (3R)-3-Hydroxyhexanoyl-[acyl-carrier protein]. (3R)-3-Hydroxyhexanoyl-[acyl-carrier protein] + NADP+ <=> 3-Oxohexanoyl-[acp] + NADPH + H+ (R04953, EC 1.1.1.100). Catalysed by 3-oxoacyl-[acyl-carrier protein] reductase: SE1039_10470, SE1039_10560, SE1039_11000.
7. (3R)-3-Hydroxyhexanoyl-[acyl-carrier protein] => trans-Hex-2-enoyl-[acp]. (3R)-3-Hydroxyhexanoyl-[acyl-carrier protein] <=> trans-Hex-2-enoyl-[acp] + H2O (R04954, EC 4.2.1.59). Catalysed by 3-hydroxyacyl-[acyl-carrier-protein] dehydratase: SE1039_17890.
8. trans-Hex-2-enoyl-[acp] => Hexanoyl-[acp]. Hexanoyl-[acp] + NAD+ <=> trans-Hex-2-enoyl-[acp] + NADH + H+ (R04955, EC 1.3.1.9). Catalysed by enoyl-[acyl-carrier protein] reductase I: SE1039_07660. Alternatively: Hexanoyl-[acp] + NADP+ <=> trans-Hex-2-enoyl-[acp] + NADPH + H+ (R04956, EC 1.3.1.10). Catalysed by enoyl-[acyl-carrier protein] reductase I: SE1039_07660.
9. Hexanoyl-[acp] + Malonyl-[acyl-carrier protein] => 3-Oxooctanoyl-[acp]. Hexanoyl-[acp] + Malonyl-[acyl-carrier protein] <=> 3-Oxooctanoyl-[acp] + CO2 + Acyl-carrier protein (R04957, EC 2.3.1.179). Catalysed by 3-oxoacyl-[acyl-carrier-protein] synthase II: SE1039_07430.
10. 3-Oxooctanoyl-[acp] => (3R)-3-Hydroxyoctanoyl-[acyl-carrier protein]. (3R)-3-Hydroxyoctanoyl-[acyl-carrier protein] + NADP+ <=> 3-Oxooctanoyl-[acp] + NADPH + H+ (R04536, EC 1.1.1.100). Catalysed by 3-oxoacyl-[acyl-carrier protein] reductase: SE1039_10470, SE1039_10560, SE1039_11000.
11. (3R)-3-Hydroxyoctanoyl-[acyl-carrier protein] => trans-Oct-2-enoyl-[acp]. (3R)-3-Hydroxyoctanoyl-[acyl-carrier protein] <=> trans-Oct-2-enoyl-[acp] + H2O (R04537, EC 4.2.1.59). Catalysed by 3-hydroxyacyl-[acyl-carrier-protein] dehydratase: SE1039_17890.
12. trans-Oct-2-enoyl-[acp] => Octanoyl-[acp]. Octanoyl-[acp] + NAD+ <=> trans-Oct-2-enoyl-[acp] + NADH + H+ (R04958, EC 1.3.1.9). Catalysed by enoyl-[acyl-carrier protein] reductase I: SE1039_07660. Alternatively: Octanoyl-[acp] + NADP+ <=> trans-Oct-2-enoyl-[acp] + NADPH + H+ (R04959, EC 1.3.1.10). Catalysed by enoyl-[acyl-carrier protein] reductase I: SE1039_07660.
13. Octanoyl-[acp] + Malonyl-[acyl-carrier protein] => 3-Oxodecanoyl-[acp]. Octanoyl-[acp] + Malonyl-[acyl-carrier protein] <=> 3-Oxodecanoyl-[acp] + CO2 + Acyl-carrier protein (R04960, EC 2.3.1.179). Catalysed by 3-oxoacyl-[acyl-carrier-protein] synthase II: SE1039_07430.
14. 3-Oxodecanoyl-[acp] => (3R)-3-Hydroxydecanoyl-[acyl-carrier protein]. (3R)-3-Hydroxydecanoyl-[acyl-carrier protein] + NADP+ <=> 3-Oxodecanoyl-[acp] + NADPH (R04534, EC 1.1.1.100). Catalysed by 3-oxoacyl-[acyl-carrier protein] reductase: SE1039_10470, SE1039_10560, SE1039_11000.
15. (3R)-3-Hydroxydecanoyl-[acyl-carrier protein] => trans-Dec-2-enoyl-[acp]. (3R)-3-Hydroxydecanoyl-[acyl-carrier protein] <=> trans-Dec-2-enoyl-[acp] + H2O (R04535, EC 4.2.1.59). Catalysed by 3-hydroxyacyl-[acyl-carrier-protein] dehydratase: SE1039_17890.
16. trans-Dec-2-enoyl-[acp] => Decanoyl-[acp]. Decanoyl-[acp] + NAD+ <=> trans-Dec-2-enoyl-[acp] + NADH + H+ (R04961, EC 1.3.1.9). Catalysed by enoyl-[acyl-carrier protein] reductase I: SE1039_07660. Alternatively: Decanoyl-[acp] + NADP+ <=> trans-Dec-2-enoyl-[acp] + NADPH + H+ (R04962, EC 1.3.1.10). Catalysed by enoyl-[acyl-carrier protein] reductase I: SE1039_07660.
17. Decanoyl-[acp] + Malonyl-[acyl-carrier protein] => 3-Oxododecanoyl-[acp]. Decanoyl-[acp] + Malonyl-[acyl-carrier protein] <=> 3-Oxododecanoyl-[acp] + CO2 + Acyl-carrier protein (R04963, EC 2.3.1.179). Catalysed by 3-oxoacyl-[acyl-carrier-protein] synthase II: SE1039_07430.
18. 3-Oxododecanoyl-[acp] => (3R)-3-Hydroxydodecanoyl-[acyl-carrier protein]. (3R)-3-Hydroxydodecanoyl-[acyl-carrier protein] + NADP+ <=> 3-Oxododecanoyl-[acp] + NADPH + H+ (R04964, EC 1.1.1.100). Catalysed by 3-oxoacyl-[acyl-carrier protein] reductase: SE1039_10470, SE1039_10560, SE1039_11000.
19. (3R)-3-Hydroxydodecanoyl-[acyl-carrier protein] => trans-Dodec-2-enoyl-[acp]. (3R)-3-Hydroxydodecanoyl-[acyl-carrier protein] <=> trans-Dodec-2-enoyl-[acp] + H2O (R04965, EC 4.2.1.59). Catalysed by 3-hydroxyacyl-[acyl-carrier-protein] dehydratase: SE1039_17890.
20. trans-Dodec-2-enoyl-[acp] => Dodecanoyl-[acyl-carrier protein]. Dodecanoyl-[acyl-carrier protein] + NAD+ <=> trans-Dodec-2-enoyl-[acp] + NADH + H+ (R04724, EC 1.3.1.9). Catalysed by enoyl-[acyl-carrier protein] reductase I: SE1039_07660. Alternatively: Dodecanoyl-[acyl-carrier protein] + NADP+ <=> trans-Dodec-2-enoyl-[acp] + NADPH + H+ (R04725, EC 1.3.1.10). Catalysed by enoyl-[acyl-carrier protein] reductase I: SE1039_07660.
21. Dodecanoyl-[acyl-carrier protein] + Malonyl-[acyl-carrier protein] => 3-Oxotetradecanoyl-[acp]. Dodecanoyl-[acyl-carrier protein] + Malonyl-[acyl-carrier protein] <=> 3-Oxotetradecanoyl-[acp] + CO2 + Acyl-carrier protein (R04726, EC 2.3.1.179). Catalysed by 3-oxoacyl-[acyl-carrier-protein] synthase II: SE1039_07430.
22. 3-Oxotetradecanoyl-[acp] => (3R)-3-Hydroxytetradecanoyl-[acyl-carrier protein]. (3R)-3-Hydroxytetradecanoyl-[acyl-carrier protein] + NADP+ <=> 3-Oxotetradecanoyl-[acp] + NADPH + H+ (R04566, EC 1.1.1.100). Catalysed by 3-oxoacyl-[acyl-carrier protein] reductase: SE1039_10470, SE1039_10560, SE1039_11000.
23. (3R)-3-Hydroxytetradecanoyl-[acyl-carrier protein] => trans-Tetradec-2-enoyl-[acp]. (3R)-3-Hydroxytetradecanoyl-[acyl-carrier protein] <=> trans-Tetradec-2-enoyl-[acp] + H2O (R04568, EC 4.2.1.59). Catalysed by 3-hydroxyacyl-[acyl-carrier-protein] dehydratase: SE1039_17890.
24. trans-Tetradec-2-enoyl-[acp] => Tetradecanoyl-[acp]. Tetradecanoyl-[acp] + NAD+ <=> trans-Tetradec-2-enoyl-[acp] + NADH + H+ (R04966, EC 1.3.1.9). Catalysed by enoyl-[acyl-carrier protein] reductase I: SE1039_07660. Alternatively: Tetradecanoyl-[acp] + NADP+ <=> trans-Tetradec-2-enoyl-[acp] + NADPH + H+ (R04967, EC 1.3.1.10). Catalysed by enoyl-[acyl-carrier protein] reductase I: SE1039_07660.
25. Tetradecanoyl-[acp] + Malonyl-[acyl-carrier protein] => 3-Oxohexadecanoyl-[acp]. Tetradecanoyl-[acp] + Malonyl-[acyl-carrier protein] <=> 3-Oxohexadecanoyl-[acp] + CO2 + Acyl-carrier protein (R04968, EC 2.3.1.179). Catalysed by 3-oxoacyl-[acyl-carrier-protein] synthase II: SE1039_07430.
26. 3-Oxohexadecanoyl-[acp] => (3R)-3-Hydroxypalmitoyl-[acyl-carrier protein]. (3R)-3-Hydroxypalmitoyl-[acyl-carrier protein] + NADP+ <=> 3-Oxohexadecanoyl-[acp] + NADPH + H+ (R04543, EC 1.1.1.100). Catalysed by 3-oxoacyl-[acyl-carrier protein] reductase: SE1039_10470, SE1039_10560, SE1039_11000.
27. (3R)-3-Hydroxypalmitoyl-[acyl-carrier protein] => trans-Hexadec-2-enoyl-[acp]. (3R)-3-Hydroxypalmitoyl-[acyl-carrier protein] <=> trans-Hexadec-2-enoyl-[acp] + H2O (R04544, EC 4.2.1.59). Catalysed by 3-hydroxyacyl-[acyl-carrier-protein] dehydratase: SE1039_17890.
28. trans-Hexadec-2-enoyl-[acp] => Hexadecanoyl-[acp]. Hexadecanoyl-[acp] + NAD+ <=> trans-Hexadec-2-enoyl-[acp] + NADH + H+ (R04969, EC 1.3.1.9). Catalysed by enoyl-[acyl-carrier protein] reductase I: SE1039_07660. Alternatively: Hexadecanoyl-[acp] + NADP+ <=> trans-Hexadec-2-enoyl-[acp] + NADPH + H+ (R04970, EC 1.3.1.10). Catalysed by enoyl-[acyl-carrier protein] reductase I: SE1039_07660.

Fatty acid biosynthesis, initiation (module M00082, partly present)
1. Acetyl-CoA => Malonyl-CoA. ATP + Acetyl-CoA + HCO3- <=> ADP + Orthophosphate + Malonyl-CoA (R00742, EC 6.4.1.2). Catalysed by acetyl-CoA carboxylase, biotin carboxylase subunit: SE1039_13590, SE1039_14330; acetyl-CoA carboxylase carboxyl transferase subunit alpha: SE1039_15190; acetyl-CoA carboxylase carboxyl transferase subunit beta: SE1039_15200.
2. Malonyl-CoA => Malonyl-[acyl-carrier protein]. Malonyl-CoA + Acyl-carrier protein <=> CoA + Malonyl-[acyl-carrier protein] (R01626, EC 2.3.1.39). Catalysed by [acyl-carrier-protein] S-malonyltransferase: SE1039_10460.
3. From the substrate of step 1: Acetyl-CoA => Acetyl-[acyl-carrier protein]. Reaction R01624.
4. Acetyl-[acyl-carrier protein] + Malonyl-[acyl-carrier protein] => Acetoacetyl-[acp]. Reaction R04355 (SE1039_07430), as in step 1 of module M00083.
Alternative to steps 3-4: Acetyl-CoA + Malonyl-[acyl-carrier protein] => Acetoacetyl-[acp]. Acetyl-CoA + Malonyl-[acyl-carrier protein] <=> Acetoacetyl-[acp] + CoA + CO2 (R10707, EC 2.3.1.180). Catalysed by 3-oxoacyl-[acyl-carrier-protein] synthase III: SE1039_03790, SE1039_07420.

Further reactions
(S)-3-Hydroxyhexadecanoyl-CoA <=> 3-Oxopalmitoyl-CoA. (S)-3-Hydroxyhexadecanoyl-CoA + NAD+ <=> 3-Oxopalmitoyl-CoA + NADH + H+ (R04737, EC 1.1.1.35). Catalysed by 3-hydroxyacyl-CoA dehydrogenase: SE1039_00750.
3-Oxopalmitoyl-CoA <=> Tetradecanoyl-CoA + Acetyl-CoA. Tetradecanoyl-CoA + Acetyl-CoA <=> CoA + 3-Oxopalmitoyl-CoA (R03991, EC 2.3.1.16). Catalysed by acetyl-CoA acyltransferase: SE1039_00760.
(S)-3-Hydroxytetradecanoyl-CoA <=> 3-Oxotetradecanoyl-CoA. (S)-3-Hydroxytetradecanoyl-CoA + NAD+ <=> 3-Oxotetradecanoyl-CoA + NADH (R04739, EC 1.1.1.35). Catalysed by 3-hydroxyacyl-CoA dehydrogenase: SE1039_00750.
3-Oxotetradecanoyl-CoA <=> Lauroyl-CoA + Acetyl-CoA. Lauroyl-CoA + Acetyl-CoA <=> CoA + 3-Oxotetradecanoyl-CoA (R03858, EC 2.3.1.16). Catalysed by acetyl-CoA acyltransferase: SE1039_00760.
(S)-3-Hydroxydodecanoyl-CoA <=> 3-Oxododecanoyl-CoA. (S)-3-Hydroxydodecanoyl-CoA + NAD+ <=> 3-Oxododecanoyl-CoA + NADH + H+ (R04741, EC 1.1.1.35). Catalysed by 3-hydroxyacyl-CoA dehydrogenase: SE1039_00750.
3-Oxododecanoyl-CoA <=> Decanoyl-CoA + Acetyl-CoA. Decanoyl-CoA + Acetyl-CoA <=> CoA + 3-Oxododecanoyl-CoA (R04742, EC 2.3.1.16). Catalysed by acetyl-CoA acyltransferase: SE1039_00760.
(S)-Hydroxydecanoyl-CoA <=> 3-Oxodecanoyl-CoA. (S)-Hydroxydecanoyl-CoA + NAD+ <=> 3-Oxodecanoyl-CoA + NADH + H+ (R04743, EC 1.1.1.35). Catalysed by 3-hydroxyacyl-CoA dehydrogenase: SE1039_00750.
3-Oxodecanoyl-CoA <=> Octanoyl-CoA + Acetyl-CoA. Octanoyl-CoA + Acetyl-CoA <=> CoA + 3-Oxodecanoyl-CoA (R03778, EC 2.3.1.16). Catalysed by acetyl-CoA acyltransferase: SE1039_00760.
(S)-3-Hydroxyoctanoyl-CoA <=> 3-Oxooctanoyl-CoA. (S)-3-Hydroxyoctanoyl-CoA + NAD+ <=> 3-Oxooctanoyl-CoA + NADH + H+ (R04745, EC 1.1.1.35). Catalysed by 3-hydroxyacyl-CoA dehydrogenase: SE1039_00750.
3-Oxooctanoyl-CoA <=> Hexanoyl-CoA + Acetyl-CoA. Hexanoyl-CoA + Acetyl-CoA <=> CoA + 3-Oxooctanoyl-CoA (R04747, EC 2.3.1.16). Catalysed by acetyl-CoA acyltransferase: SE1039_00760.
(S)-Hydroxyhexanoyl-CoA <=> 3-Oxohexanoyl-CoA. (S)-Hydroxyhexanoyl-CoA + NAD+ <=> 3-Oxohexanoyl-CoA + NADH + H+ (R04748, EC 1.1.1.35). Catalysed by 3-hydroxyacyl-CoA dehydrogenase: SE1039_00750.
3-Oxohexanoyl-CoA <=> Butanoyl-CoA + Acetyl-CoA. Acetyl-CoA + Butanoyl-CoA <=> CoA + 3-Oxohexanoyl-CoA (R01177, EC 2.3.1.16, 2.3.1.9). Catalysed by acetyl-CoA C-acetyltransferase: SE1039_04030, SE1039_22210; acetyl-CoA acyltransferase: SE1039_00760.
(S)-3-Hydroxybutanoyl-CoA <=> Acetoacetyl-CoA. (S)-3-Hydroxybutanoyl-CoA + NAD+ <=> Acetoacetyl-CoA + NADH + H+ (R01975, EC 1.1.1.35). Catalysed by 3-hydroxyacyl-CoA dehydrogenase: SE1039_00750.
Acetoacetyl-CoA <=> Acetyl-CoA. 2 Acetyl-CoA <=> CoA + Acetoacetyl-CoA (R00238, EC 2.3.1.16, 2.3.1.9). Catalysed by acetyl-CoA C-acetyltransferase: SE1039_04030, SE1039_22210; acetyl-CoA acyltransferase: SE1039_00760.
Hexadecanoic acid => Palmitoyl-CoA. ATP + Hexadecanoic acid + CoA <=> AMP + Palmitoyl-CoA + Diphosphate (R01280, EC 6.2.1.3). Catalysed by long-chain-fatty-acid---CoA ligase: SE1039_00730, SE1039_04020.
Hexadecanoyl-[acp] => 3-Oxostearoyl-[acp]. Hexadecanoyl-[acp] + Malonyl-[acyl-carrier protein] <=> 3-Oxostearoyl-[acp] + Acyl-carrier protein + CO2 (R07762, EC 2.3.1.179). Catalysed by 3-oxoacyl-[acyl-carrier-protein] synthase II: SE1039_07430.
3-Oxostearoyl-[acp] => (3R)-3-Hydroxyoctadecanoyl-[acyl-carrier protein]. 3-Oxostearoyl-[acp] + NADPH + H+ <=> (3R)-3-Hydroxyoctadecanoyl-[acyl-carrier protein] + NADP+ (R07763, EC 1.1.1.100). Catalysed by 3-oxoacyl-[acyl-carrier protein] reductase: SE1039_10470, SE1039_10560, SE1039_11000.
(3R)-3-Hydroxyoctadecanoyl-[acyl-carrier protein] => (2E)-Octadecenoyl-[acp]. (3R)-3-Hydroxyoctadecanoyl-[acyl-carrier protein] <=> (2E)-Octadecenoyl-[acp] + H2O (R07764, EC 2.3.1.-, 4.2.1.-). Catalysed by 3-hydroxyacyl-[acyl-carrier-protein] dehydratase: SE1039_17890.
(2E)-Octadecenoyl-[acp] => Octadecanoyl-[acyl-carrier protein]. (2E)-Octadecenoyl-[acp] + NADH + H+ <=> Octadecanoyl-[acyl-carrier protein] + NAD+ (R07765, EC 1.3.1.9). Catalysed by enoyl-[acyl-carrier protein] reductase I: SE1039_07660.

Modules complete in this genome
beta-Oxidation, acyl-CoA synthesis (M00086)
Fatty acid biosynthesis, elongation (M00083)
